Terpenoid backbone biosynthesis in Yarrowia lipolytica
Subsystem of v4.1.2 (JBiaggi/GECKO), a genome-scale metabolic model of Yarrowia lipolytica. It holds 63 reactions and 15 genes.

1. acetyl-CoA C-acetyltransferase, EC 2.3.1.9
   2.24761e-06 prot_Q6CFB6 + 2 acetyl-CoA → acetoacetyl-CoA + CoA  (cytoplasm)
   Genes: YALI0B08536g

2. hydroxymethylglutaryl CoA synthase, EC 2.3.3.10
   2.95713 prot_Q6BZW0 + acetoacetyl-CoA + acetyl-CoA + H2O → 3-hydroxy-3-methylglutaryl-CoA + CoA + H+  (cytoplasm)
   Genes: YALI0F30481g
   KEGG R01978
   Note: Reaction included due to orthology and bidirectional BLAST with S. cerevisiae gene, added by getModelFromHomology

3. hydroxymethylglutaryl CoA reductase, EC 1.1.1.34
   6.27274 prot_Q6C704 + 3-hydroxy-3-methylglutaryl-CoA + 2 H+ + 2 NADPH → (R)-mevalonate + CoA + 2 NADP(+)  (cytoplasm)
   Genes: YALI0E04807g
   KEGG R02082
   Note: Reaction included due to orthology and bidirectional BLAST with S. cerevisiae gene, added by getModelFromHomology

4. mevalonate kinase (atp), EC 2.7.1.36
   0.470945 prot_Q6CEF6 + (R)-mevalonate + ATP → (R)-5-phosphomevalonic acid + ADP + H+  (cytoplasm)
   Genes: YALI0B16038g
   KEGG R02245
   Note: Reaction included due to orthology with S. cerevisiae gene, added by getModelFromHomology

5. phosphomevalonate kinase, EC 2.7.4.2
   3.7031 prot_Q6C6U3 + (R)-5-phosphomevalonic acid + ATP → (R)-5-diphosphomevalonic acid + ADP  (cytoplasm)
   Genes: YALI0E06193g
   KEGG R03245
   Note: Reaction included due to orthology and bidirectional BLAST with S. cerevisiae gene, added by getModelFromHomology

6. mevalonate pyrophoshate decarboxylase, EC 4.1.1.33
   2.4034 prot_Q6C2S1 + (R)-5-diphosphomevalonic acid + ATP → ADP + CO2 + isopentenyl diphosphate + phosphate  (cytoplasm)
   Genes: YALI0F05632g
   KEGG R01121
   Note: Reaction included due to orthology and bidirectional BLAST with S. cerevisiae gene, added by getModelFromHomology

7. dimethylallyltranstransferase, EC 2.5.1.1, 2.5.1.10
   10.1346 prot_Q6C6W3 + isopentenyl diphosphate + prenyl diphosphate → diphosphate + geranyl diphosphate  (cytoplasm)
   Genes: YALI0E05753g
   KEGG R01658
   Note: Reaction included due to orthology and bidirectional BLAST with S. cerevisiae gene, added by getModelFromHomology

8. geranyltranstransferase, EC 2.5.1.1, 2.5.1.10
   10.1346 prot_Q6C6W3 + geranyl diphosphate + isopentenyl diphosphate → farnesyl diphosphate + diphosphate  (cytoplasm)
   Genes: YALI0E05753g
   KEGG R02003
   Note: Reaction included due to orthology and bidirectional BLAST with S. cerevisiae gene, added by getModelFromHomology

9. farnesyltranstransferase, EC 2.5.1.-, 2.5.1.1, 2.5.1.10, 2.5.1.29
   9.42323 prot_Q6C8T9 + farnesyl diphosphate + isopentenyl diphosphate → geranylgeranyl diphosphate + diphosphate  (cytoplasm)
   Genes: YALI0D17050g
   Evidence: PMID 7665600
   KEGG R02061
   Note: Reaction included due to orthology and bidirectional BLAST with S. cerevisiae gene, added by getModelFromHomology

10. isopentenyl-diphosphate D-isomerase, EC 5.3.3.2
   0.0002822 prot_Q6C2Y8 + isopentenyl diphosphate → prenyl diphosphate  (cytoplasm)
   Genes: YALI0F04015g
   KEGG R01123
   Note: Reaction included due to orthology and bidirectional BLAST with S. cerevisiae gene, added by getModelFromHomology

11. isopentenyl-diphosphate D-isomerase (reversible), EC 5.3.3.2
   0.0002822 prot_Q6C2Y8 + prenyl diphosphate → isopentenyl diphosphate  (cytoplasm)
   Genes: YALI0F04015g
   KEGG R01123
   Note: Reaction included due to orthology and bidirectional BLAST with S. cerevisiae gene, added by getModelFromHomology

12. mevalonate kinase (ctp), EC 2.7.1.36
   0.470945 prot_Q6CEF6 + (R)-mevalonate + CTP → (R)-5-phosphomevalonic acid + CDP + H+  (cytoplasm)
   Genes: YALI0B16038g
   Note: Reaction included due to orthology with S. cerevisiae gene, added by getModelFromHomology

13. mevalonate kinase (gtp), EC 2.7.1.36
   0.470945 prot_Q6CEF6 + (R)-mevalonate + GTP → (R)-5-phosphomevalonic acid + GDP + H+  (cytoplasm)
   Genes: YALI0B16038g
   Note: Reaction included due to orthology with S. cerevisiae gene, added by getModelFromHomology

14. mevalonate kinase (UTP), EC 2.7.1.36
   0.470945 prot_Q6CEF6 + (R)-mevalonate + UTP → (R)-5-phosphomevalonic acid + H+ + UDP  (cytoplasm)
   Genes: YALI0B16038g
   Note: Reaction included due to orthology with S. cerevisiae gene, added by getModelFromHomology

15. acetyl-CoA C-acetyltransferase, EC 2.3.1.9
   2.29761e-06 prot_Q6L8K7 + 2 acetyl-CoA → acetoacetyl-CoA + CoA  (cytoplasm)
   Genes: YALI0E11099g

16. acetyl-CoA C-acetyltransferase, EC 2.3.1.9
   2.24761e-06 prot_Q6CFB6 [cytoplasm] + 2 acetyl-CoA [mitochondrion] → acetoacetyl-CoA [mitochondrion] + CoA [mitochondrion]
   Genes: YALI0B08536g

17. hydroxymethylglutaryl CoA synthase, EC 2.3.3.10
   2.95713 prot_Q6BZW0 [cytoplasm] + acetoacetyl-CoA [mitochondrion] + acetyl-CoA [mitochondrion] + H2O [mitochondrion] → 3-hydroxy-3-methylglutaryl-CoA [mitochondrion] + CoA [mitochondrion] + H+ [mitochondrion]
   Genes: YALI0F30481g
   KEGG R01978
   Note: Reaction included due to orthology and bidirectional BLAST with S. cerevisiae gene, added by getModelFromHomology

18. acetyl-CoA C-acetyltransferase, EC 2.3.1.9
   2.29761e-06 prot_Q6L8K7 [cytoplasm] + 2 acetyl-CoA [mitochondrion] → acetoacetyl-CoA [mitochondrion] + CoA [mitochondrion]
   Genes: YALI0E11099g

19. trans-pentaprenyltranstransferase, EC 2.5.1.-
   26.8281 prot_Q6CBH3 [cytoplasm] + isopentenyl diphosphate [mitochondrion] + pentaprenyl diphosphate [mitochondrion] → diphosphate [mitochondrion] + hexaprenyl diphosphate [mitochondrion]
   Genes: YALI0C18755g
   Evidence: PMID 2198286
   KEGG R05613
   Note: Reaction included due to orthology and bidirectional BLAST with S. cerevisiae gene, added by getModelFromHomology

20. CAAX farnesyltransferase, EC 2.5.1.58
   105.87 prot_Q6C928 + 89.1111 prot_Q6CEF2 + 4-hydroxybenzoate + nonaprenyl diphosphate → diphosphate + 2 H+ + nonaprenyl 4-hydroxybenzoate  (cytoplasm)
   Genes: YALI0D14762g and YALI0B16126g
   Evidence: PMID 1763050
   KEGG R07273
   Note: Reaction included due to orthology with S. cerevisiae gene, added by getModelFromHomology

21. CAAX farnesyltransferase (reversible), EC 2.5.1.58
   105.87 prot_Q6C928 + 89.1111 prot_Q6CEF2 + diphosphate + 2 H+ + nonaprenyl 4-hydroxybenzoate → 4-hydroxybenzoate + nonaprenyl diphosphate  (cytoplasm)
   Genes: YALI0D14762g and YALI0B16126g
   Evidence: PMID 1763050
   KEGG R07273
   Note: Reaction included due to orthology with S. cerevisiae gene, added by getModelFromHomology

22. cis-prenyltransferase step 01, EC 2.5.1.87
   1.31673 prot_Q6CBH1 [cytoplasm] + farnesyl diphosphate [lipid particle] + isopentenyl diphosphate [lipid particle] → diphosphate [lipid particle] + geranylgeranyl diphosphate [lipid particle]
   Genes: YALI0C18799g
   Evidence: PMID 12702274
   KEGG R02061
   Note: Reaction included due to orthology and bidirectional BLAST with S. cerevisiae gene, added by getModelFromHomology

23. cis-prenyltransferase step 02, EC 2.5.1.87
   1.31673 prot_Q6CBH1 [cytoplasm] + geranylgeranyl diphosphate [lipid particle] + isopentenyl diphosphate [lipid particle] → diphosphate [lipid particle] + pentaprenyl diphosphate [lipid particle]
   Genes: YALI0C18799g
   Evidence: PMID 12702274
   KEGG R07475
   Note: Reaction included due to orthology and bidirectional BLAST with S. cerevisiae gene, added by getModelFromHomology

24. cis-prenyltransferase step 03, EC 2.5.1.87
   1.31673 prot_Q6CBH1 [cytoplasm] + isopentenyl diphosphate [lipid particle] + pentaprenyl diphosphate [lipid particle] → diphosphate [lipid particle] + hexaprenyl diphosphate [lipid particle]
   Genes: YALI0C18799g
   Evidence: PMID 12702274
   KEGG R05613
   Note: Reaction included due to orthology and bidirectional BLAST with S. cerevisiae gene, added by getModelFromHomology

25. cis-prenyltransferase step 04, EC 2.5.1.87
   1.31673 prot_Q6CBH1 [cytoplasm] + hexaprenyl diphosphate [lipid particle] + isopentenyl diphosphate [lipid particle] → diphosphate [lipid particle] + heptaprenyl diphosphate [lipid particle]
   Genes: YALI0C18799g
   Evidence: PMID 12702274
   KEGG R05612
   Note: Reaction included due to orthology and bidirectional BLAST with S. cerevisiae gene, added by getModelFromHomology

26. cis-prenyltransferase step 05, EC 2.5.1.87
   1.31673 prot_Q6CBH1 [cytoplasm] + heptaprenyl diphosphate [lipid particle] + isopentenyl diphosphate [lipid particle] → diphosphate [lipid particle] + octaprenyl diphosphate [lipid particle]
   Genes: YALI0C18799g
   Evidence: PMID 12702274
   KEGG R05611
   Note: Reaction included due to orthology and bidirectional BLAST with S. cerevisiae gene, added by getModelFromHomology

27. cis-prenyltransferase step 06, EC 2.5.1.87
   1.31673 prot_Q6CBH1 [cytoplasm] + isopentenyl diphosphate [lipid particle] + octaprenyl diphosphate [lipid particle] → diphosphate [lipid particle] + nonaprenyl diphosphate [lipid particle]
   Genes: YALI0C18799g
   Evidence: PMID 12702274
   KEGG R07267
   Note: Reaction included due to orthology and bidirectional BLAST with S. cerevisiae gene, added by getModelFromHomology

28. cis-prenyltransferase step 07, EC 2.5.1.87
   1.31673 prot_Q6CBH1 [cytoplasm] + isopentenyl diphosphate [lipid particle] + nonaprenyl diphosphate [lipid particle] → decaprenyl diphosphate [lipid particle] + diphosphate [lipid particle]
   Genes: YALI0C18799g
   Evidence: PMID 12702274
   KEGG R08747
   Note: Reaction included due to orthology and bidirectional BLAST with S. cerevisiae gene, added by getModelFromHomology

29. cis-prenyltransferase step 08, EC 2.5.1.87
   1.31673 prot_Q6CBH1 [cytoplasm] + decaprenyl diphosphate [lipid particle] + isopentenyl diphosphate [lipid particle] → diphosphate [lipid particle] + undecaprenyl diphosphate [lipid particle]
   Genes: YALI0C18799g
   Evidence: PMID 12702274
   Note: Reaction included due to orthology and bidirectional BLAST with S. cerevisiae gene, added by getModelFromHomology

30. cis-prenyltransferase step 09, EC 2.5.1.87
   1.31673 prot_Q6CBH1 [cytoplasm] + isopentenyl diphosphate [lipid particle] + undecaprenyl diphosphate [lipid particle] → diphosphate [lipid particle] + dodecaprenyl diphosphate [lipid particle]
   Genes: YALI0C18799g
   Evidence: PMID 12702274
   Note: Reaction included due to orthology and bidirectional BLAST with S. cerevisiae gene, added by getModelFromHomology

31. cis-prenyltransferase step 10, EC 2.5.1.87
   1.31673 prot_Q6CBH1 [cytoplasm] + dodecaprenyl diphosphate [lipid particle] + isopentenyl diphosphate [lipid particle] → diphosphate [lipid particle] + tridecaprenyl diphosphate [lipid particle]
   Genes: YALI0C18799g
   Evidence: PMID 12702274
   Note: Reaction included due to orthology and bidirectional BLAST with S. cerevisiae gene, added by getModelFromHomology

32. cis-prenyltransferase step 11, EC 2.5.1.87
   1.31673 prot_Q6CBH1 [cytoplasm] + isopentenyl diphosphate [lipid particle] + tridecaprenyl diphosphate [lipid particle] → diphosphate [lipid particle] + tetradecaprenyl diphosphate [lipid particle]
   Genes: YALI0C18799g
   Evidence: PMID 12702274
   Note: Reaction included due to orthology and bidirectional BLAST with S. cerevisiae gene, added by getModelFromHomology

33. cis-prenyltransferase step 12, EC 2.5.1.87
   1.31673 prot_Q6CBH1 [cytoplasm] + isopentenyl diphosphate [lipid particle] + tetradecaprenyl diphosphate [lipid particle] → diphosphate [lipid particle] + pentadecaprenyl diphosphate [lipid particle]
   Genes: YALI0C18799g
   Evidence: PMID 12702274
   Note: Reaction included due to orthology and bidirectional BLAST with S. cerevisiae gene, added by getModelFromHomology

34. cis-prenyltransferase step 13, EC 2.5.1.87
   1.31673 prot_Q6CBH1 [cytoplasm] + isopentenyl diphosphate [lipid particle] + pentadecaprenyl diphosphate [lipid particle] → diphosphate [lipid particle] + hexadecaprenyl diphosphate [lipid particle]
   Genes: YALI0C18799g
   Evidence: PMID 12702274
   Note: Reaction included due to orthology and bidirectional BLAST with S. cerevisiae gene, added by getModelFromHomology

35. cis-prenyltransferase step 14, EC 2.5.1.87
   1.31673 prot_Q6CBH1 [cytoplasm] + hexadecaprenyl diphosphate [lipid particle] + isopentenyl diphosphate [lipid particle] → diphosphate [lipid particle] + heptadecaprenyl diphosphate [lipid particle]
   Genes: YALI0C18799g
   Evidence: PMID 12702274
   Note: Reaction included due to orthology and bidirectional BLAST with S. cerevisiae gene, added by getModelFromHomology

36. cis-prenyltransferase step 14 (reversible), EC 2.5.1.87
   9.76195 prot_Q6CBH1 [cytoplasm] + diphosphate [lipid particle] + heptadecaprenyl diphosphate [lipid particle] → hexadecaprenyl diphosphate [lipid particle] + isopentenyl diphosphate [lipid particle]
   Genes: YALI0C18799g
   Evidence: PMID 12702274
   Note: Reaction included due to orthology and bidirectional BLAST with S. cerevisiae gene, added by getModelFromHomology

37. cis-prenyltransferase step 14, EC 2.5.1.87
   10.8446 prot_Q6C8R7 [cytoplasm] + hexadecaprenyl diphosphate [lipid particle] + isopentenyl diphosphate [lipid particle] → diphosphate [lipid particle] + heptadecaprenyl diphosphate [lipid particle]
   Genes: YALI0D17556g
   Evidence: PMID 12702274
   Note: Reaction included due to orthology and bidirectional BLAST with S. cerevisiae gene, added by getModelFromHomology

38. cis-prenyltransferase step 14 (reversible), EC 2.5.1.87
   10.8049 prot_Q6C8R7 [cytoplasm] + diphosphate [lipid particle] + heptadecaprenyl diphosphate [lipid particle] → hexadecaprenyl diphosphate [lipid particle] + isopentenyl diphosphate [lipid particle]
   Genes: YALI0D17556g
   Evidence: PMID 12702274
   Note: Reaction included due to orthology and bidirectional BLAST with S. cerevisiae gene, added by getModelFromHomology

39. cis-prenyltransferase step 01, EC 2.5.1.87
   12.8585 prot_Q6C8R7 [cytoplasm] + farnesyl diphosphate [lipid particle] + isopentenyl diphosphate [lipid particle] → diphosphate [lipid particle] + geranylgeranyl diphosphate [lipid particle]
   Genes: YALI0D17556g
   Evidence: PMID 12702274
   KEGG R02061
   Note: Reaction included due to orthology and bidirectional BLAST with S. cerevisiae gene, added by getModelFromHomology

40. cis-prenyltransferase step 02, EC 2.5.1.87
   12.8585 prot_Q6C8R7 [cytoplasm] + geranylgeranyl diphosphate [lipid particle] + isopentenyl diphosphate [lipid particle] → diphosphate [lipid particle] + pentaprenyl diphosphate [lipid particle]
   Genes: YALI0D17556g
   Evidence: PMID 12702274
   KEGG R07475
   Note: Reaction included due to orthology and bidirectional BLAST with S. cerevisiae gene, added by getModelFromHomology

41. cis-prenyltransferase step 03, EC 2.5.1.87
   12.7366 prot_Q6C8R7 [cytoplasm] + isopentenyl diphosphate [lipid particle] + pentaprenyl diphosphate [lipid particle] → diphosphate [lipid particle] + hexaprenyl diphosphate [lipid particle]
   Genes: YALI0D17556g
   Evidence: PMID 12702274
   KEGG R05613
   Note: Reaction included due to orthology and bidirectional BLAST with S. cerevisiae gene, added by getModelFromHomology

42. cis-prenyltransferase step 04, EC 2.5.1.87
   11.9159 prot_Q6C8R7 [cytoplasm] + hexaprenyl diphosphate [lipid particle] + isopentenyl diphosphate [lipid particle] → diphosphate [lipid particle] + heptaprenyl diphosphate [lipid particle]
   Genes: YALI0D17556g
   Evidence: PMID 12702274
   KEGG R05612
   Note: Reaction included due to orthology and bidirectional BLAST with S. cerevisiae gene, added by getModelFromHomology

43. cis-prenyltransferase step 05, EC 2.5.1.87
   11.6799 prot_Q6C8R7 [cytoplasm] + heptaprenyl diphosphate [lipid particle] + isopentenyl diphosphate [lipid particle] → diphosphate [lipid particle] + octaprenyl diphosphate [lipid particle]
   Genes: YALI0D17556g
   Evidence: PMID 12702274
   KEGG R05611
   Note: Reaction included due to orthology and bidirectional BLAST with S. cerevisiae gene, added by getModelFromHomology

44. cis-prenyltransferase step 06, EC 2.5.1.87
   11.499 prot_Q6C8R7 [cytoplasm] + isopentenyl diphosphate [lipid particle] + octaprenyl diphosphate [lipid particle] → diphosphate [lipid particle] + nonaprenyl diphosphate [lipid particle]
   Genes: YALI0D17556g
   Evidence: PMID 12702274
   KEGG R07267
   Note: Reaction included due to orthology and bidirectional BLAST with S. cerevisiae gene, added by getModelFromHomology

45. cis-prenyltransferase step 07, EC 2.5.1.87
   11.3563 prot_Q6C8R7 [cytoplasm] + isopentenyl diphosphate [lipid particle] + nonaprenyl diphosphate [lipid particle] → decaprenyl diphosphate [lipid particle] + diphosphate [lipid particle]
   Genes: YALI0D17556g
   Evidence: PMID 12702274
   KEGG R08747
   Note: Reaction included due to orthology and bidirectional BLAST with S. cerevisiae gene, added by getModelFromHomology

46. cis-prenyltransferase step 08, EC 2.5.1.87
   11.242 prot_Q6C8R7 [cytoplasm] + decaprenyl diphosphate [lipid particle] + isopentenyl diphosphate [lipid particle] → diphosphate [lipid particle] + undecaprenyl diphosphate [lipid particle]
   Genes: YALI0D17556g
   Evidence: PMID 12702274
   Note: Reaction included due to orthology and bidirectional BLAST with S. cerevisiae gene, added by getModelFromHomology

47. cis-prenyltransferase step 09, EC 2.5.1.87
   11.1464 prot_Q6C8R7 [cytoplasm] + isopentenyl diphosphate [lipid particle] + undecaprenyl diphosphate [lipid particle] → diphosphate [lipid particle] + dodecaprenyl diphosphate [lipid particle]
   Genes: YALI0D17556g
   Evidence: PMID 12702274
   Note: Reaction included due to orthology and bidirectional BLAST with S. cerevisiae gene, added by getModelFromHomology

48. cis-prenyltransferase step 10, EC 2.5.1.87
   11.0662 prot_Q6C8R7 [cytoplasm] + dodecaprenyl diphosphate [lipid particle] + isopentenyl diphosphate [lipid particle] → diphosphate [lipid particle] + tridecaprenyl diphosphate [lipid particle]
   Genes: YALI0D17556g
   Evidence: PMID 12702274
   Note: Reaction included due to orthology and bidirectional BLAST with S. cerevisiae gene, added by getModelFromHomology

49. cis-prenyltransferase step 11, EC 2.5.1.87
   10.9986 prot_Q6C8R7 [cytoplasm] + isopentenyl diphosphate [lipid particle] + tridecaprenyl diphosphate [lipid particle] → diphosphate [lipid particle] + tetradecaprenyl diphosphate [lipid particle]
   Genes: YALI0D17556g
   Evidence: PMID 12702274
   Note: Reaction included due to orthology and bidirectional BLAST with S. cerevisiae gene, added by getModelFromHomology

50. cis-prenyltransferase step 12, EC 2.5.1.87
   10.9396 prot_Q6C8R7 [cytoplasm] + isopentenyl diphosphate [lipid particle] + tetradecaprenyl diphosphate [lipid particle] → diphosphate [lipid particle] + pentadecaprenyl diphosphate [lipid particle]
   Genes: YALI0D17556g
   Evidence: PMID 12702274
   Note: Reaction included due to orthology and bidirectional BLAST with S. cerevisiae gene, added by getModelFromHomology

51. cis-prenyltransferase step 13, EC 2.5.1.87
   10.8891 prot_Q6C8R7 [cytoplasm] + isopentenyl diphosphate [lipid particle] + pentadecaprenyl diphosphate [lipid particle] → diphosphate [lipid particle] + hexadecaprenyl diphosphate [lipid particle]
   Genes: YALI0D17556g
   Evidence: PMID 12702274
   Note: Reaction included due to orthology and bidirectional BLAST with S. cerevisiae gene, added by getModelFromHomology

52. cis-prenyltransferase step 15, EC 2.5.1.87
   1.31673 prot_Q6CBH1 [cytoplasm] + heptadecaprenyl diphosphate [lipid particle] + isopentenyl diphosphate [lipid particle] → diphosphate [lipid particle] + octadecaprenyl diphosphate [lipid particle]
   Genes: YALI0C18799g
   Evidence: PMID 12702274
   Note: Reaction included due to orthology and bidirectional BLAST with S. cerevisiae gene, added by getModelFromHomology

53. cis-prenyltransferase step 15 (reversible), EC 2.5.1.87
   9.60402 prot_Q6CBH1 [cytoplasm] + diphosphate [lipid particle] + octadecaprenyl diphosphate [lipid particle] → heptadecaprenyl diphosphate [lipid particle] + isopentenyl diphosphate [lipid particle]
   Genes: YALI0C18799g
   Evidence: PMID 12702274
   Note: Reaction included due to orthology and bidirectional BLAST with S. cerevisiae gene, added by getModelFromHomology

54. cis-prenyltransferase step 15, EC 2.5.1.87
   10.8049 prot_Q6C8R7 [cytoplasm] + heptadecaprenyl diphosphate [lipid particle] + isopentenyl diphosphate [lipid particle] → diphosphate [lipid particle] + octadecaprenyl diphosphate [lipid particle]
   Genes: YALI0D17556g
   Evidence: PMID 12702274
   Note: Reaction included due to orthology and bidirectional BLAST with S. cerevisiae gene, added by getModelFromHomology

55. cis-prenyltransferase step 15 (reversible), EC 2.5.1.87
   10.7698 prot_Q6C8R7 [cytoplasm] + diphosphate [lipid particle] + octadecaprenyl diphosphate [lipid particle] → heptadecaprenyl diphosphate [lipid particle] + isopentenyl diphosphate [lipid particle]
   Genes: YALI0D17556g
   Evidence: PMID 12702274
   Note: Reaction included due to orthology and bidirectional BLAST with S. cerevisiae gene, added by getModelFromHomology

56. cis-prenyltransferase step 16, EC 2.5.1.87
   1.31673 prot_Q6CBH1 [cytoplasm] + isopentenyl diphosphate [lipid particle] + octadecaprenyl diphosphate [lipid particle] → diphosphate [lipid particle] + nonadecaprenyl diphosphate [lipid particle]
   Genes: YALI0C18799g
   Evidence: PMID 12702274
   Note: Reaction included due to orthology and bidirectional BLAST with S. cerevisiae gene, added by getModelFromHomology

57. cis-prenyltransferase step 17, EC 2.5.1.87
   1.31673 prot_Q6CBH1 [cytoplasm] + isopentenyl diphosphate [lipid particle] + nonadecaprenyl diphosphate [lipid particle] → diphosphate [lipid particle] + icosaprenyl diphosphate [lipid particle]
   Genes: YALI0C18799g
   Evidence: PMID 12702274
   Note: Reaction included due to orthology and bidirectional BLAST with S. cerevisiae gene, added by getModelFromHomology

58. cis-prenyltransferase step 18, EC 2.5.1.87
   1.31673 prot_Q6CBH1 [cytoplasm] + icosaprenyl diphosphate [lipid particle] + isopentenyl diphosphate [lipid particle] → diphosphate [lipid particle] + henicosaprenyl diphosphate [lipid particle]
   Genes: YALI0C18799g
   Evidence: PMID 12702274
   Note: Reaction included due to orthology and bidirectional BLAST with S. cerevisiae gene, added by getModelFromHomology

59. cis-prenyltransferase step 19, EC 2.5.1.87
   1.31673 prot_Q6CBH1 [cytoplasm] + henicosaprenyl diphosphate [lipid particle] + isopentenyl diphosphate [lipid particle] → diphosphate [lipid particle] + docosaprenyl diphosphate [lipid particle]
   Genes: YALI0C18799g
   Evidence: PMID 12702274
   Note: Reaction included due to orthology and bidirectional BLAST with S. cerevisiae gene, added by getModelFromHomology

60. cis-prenyltransferase step 19, EC 2.5.1.87
   10.6831 prot_Q6C8R7 [cytoplasm] + henicosaprenyl diphosphate [lipid particle] + isopentenyl diphosphate [lipid particle] → diphosphate [lipid particle] + docosaprenyl diphosphate [lipid particle]
   Genes: YALI0D17556g
   Evidence: PMID 12702274
   Note: Reaction included due to orthology and bidirectional BLAST with S. cerevisiae gene, added by getModelFromHomology

61. cis-prenyltransferase step 18, EC 2.5.1.87
   10.709 prot_Q6C8R7 [cytoplasm] + icosaprenyl diphosphate [lipid particle] + isopentenyl diphosphate [lipid particle] → diphosphate [lipid particle] + henicosaprenyl diphosphate [lipid particle]
   Genes: YALI0D17556g
   Evidence: PMID 12702274
   Note: Reaction included due to orthology and bidirectional BLAST with S. cerevisiae gene, added by getModelFromHomology

62. cis-prenyltransferase step 17, EC 2.5.1.87
   10.7371 prot_Q6C8R7 [cytoplasm] + isopentenyl diphosphate [lipid particle] + nonadecaprenyl diphosphate [lipid particle] → diphosphate [lipid particle] + icosaprenyl diphosphate [lipid particle]
   Genes: YALI0D17556g
   Evidence: PMID 12702274
   Note: Reaction included due to orthology and bidirectional BLAST with S. cerevisiae gene, added by getModelFromHomology

63. cis-prenyltransferase step 16, EC 2.5.1.87
   10.7698 prot_Q6C8R7 [cytoplasm] + isopentenyl diphosphate [lipid particle] + octadecaprenyl diphosphate [lipid particle] → diphosphate [lipid particle] + nonadecaprenyl diphosphate [lipid particle]
   Genes: YALI0D17556g
   Evidence: PMID 12702274
   Note: Reaction included due to orthology and bidirectional BLAST with S. cerevisiae gene, added by getModelFromHomology